A KEGG organism pathway
Organism: Bifidobacterium longum subsp. longum JCM 1217 (Prokaryotes > Bacteria > Actinomycetota > Bifidobacterium)
Derived from the reference map by orthology, which does not show that the pathway is active here.

Reactions
  L-Glutamate <=> Ammonia + 2-Oxoglutarate. L-Glutamate + NADP+ + H2O <=> 2-Oxoglutarate + Ammonia + NADPH + H+ (R00248, EC 1.4.1.13, 1.4.1.4). Catalysed by glutamate dehydrogenase (NADP+): BLLJ_0010; glutamate synthase (NADPH) large chain: BLLJ_0785; glutamate synthase (NADPH) small chain: BLLJ_0786.
  L-Glutamine + 2-Oxoglutarate => L-Glutamate. 2 L-Glutamate + NADP+ <=> L-Glutamine + 2-Oxoglutarate + NADPH + H+ (R00114, EC 1.4.1.13). Catalysed by glutamate synthase (NADPH) large chain: BLLJ_0785; glutamate synthase (NADPH) small chain: BLLJ_0786.
  L-Glutamate => L-Glutamine. ATP + L-Glutamate + Ammonia <=> ADP + Orthophosphate + L-Glutamine (R00253, EC 6.3.1.2). Catalysed by glutamine synthetase: BLLJ_0548, BLLJ_1296.
  L-Glutamine => Ammonia + L-Glutamate. L-Glutamine + H2O <=> L-Glutamate + Ammonia (R00256, EC 6.3.5.5). Catalysed by carbamoyl-phosphate synthase large subunit: BLLJ_1378; carbamoyl-phosphate synthase small subunit: BLLJ_1379.
  L-Glutamine => Carbamoyl phosphate. 2 ATP + L-Glutamine + HCO3- + H2O <=> 2 ADP + Orthophosphate + L-Glutamate + Carbamoyl phosphate (R00575, EC 6.3.5.5). Catalysed by carbamoyl-phosphate synthase large subunit: BLLJ_1378; carbamoyl-phosphate synthase small subunit: BLLJ_1379.
  L-Glutamine => D-Glucosamine 6-phosphate. L-Glutamine + D-Fructose 6-phosphate <=> L-Glutamate + D-Glucosamine 6-phosphate (R00768, EC 2.6.1.16). Catalysed by glutamine---fructose-6-phosphate transaminase (isomerizing): BLLJ_0437.
  L-Glutamine => 5-Phosphoribosylamine. 5-Phosphoribosylamine + Diphosphate + L-Glutamate <=> L-Glutamine + 5-Phospho-alpha-D-ribose 1-diphosphate + H2O (R01072, EC 2.4.2.14). Catalysed by amidophosphoribosyltransferase: BLLJ_0491.
  L-Alanine <=> Pyruvate. L-Alanine + 2-Oxoglutarate <=> Pyruvate + L-Glutamate (R00258, EC 2.6.1.2). Catalysed by alanine-synthesizing transaminase: BLLJ_1099.
  L-Aspartate <=> Oxaloacetate. L-Aspartate + 2-Oxoglutarate <=> Oxaloacetate + L-Glutamate (R00355, EC 2.6.1.1). Catalysed by aspartate aminotransferase: BLLJ_1744; aspartate aminotransferase: BLLJ_0831.
  L-Aspartate => Oxaloacetate. L-Aspartate + H2O + Oxygen <=> Oxaloacetate + Ammonia + Hydrogen peroxide (R00357, EC 1.4.3.16). Catalysed by L-aspartate oxidase: BLLJ_1228.
  L-Asparagine => L-Aspartate. L-Asparagine + H2O <=> L-Aspartate + Ammonia (R00485, EC 3.5.1.1). Catalysed by L-asparaginase / beta-aspartyl-peptidase: BLLJ_0470.
  L-Aspartate => Fumarate. L-Aspartate <=> Fumarate + Ammonia (R00490, EC 4.3.1.1). Catalysed by aspartate ammonia-lyase: BLLJ_0275.
  L-Aspartate => N6-(1,2-Dicarboxyethyl)-AMP. GTP + IMP + L-Aspartate <=> GDP + Orthophosphate + N6-(1,2-Dicarboxyethyl)-AMP (R01135, EC 6.3.4.4). Catalysed by adenylosuccinate synthase: BLLJ_0095.
  N6-(1,2-Dicarboxyethyl)-AMP => Fumarate. N6-(1,2-Dicarboxyethyl)-AMP <=> Fumarate + AMP (R01083, EC 4.3.2.2). Catalysed by adenylosuccinate lyase: BLLJ_1462.
  L-Aspartate => N-Carbamoyl-L-aspartate. Carbamoyl phosphate + L-Aspartate <=> Orthophosphate + N-Carbamoyl-L-aspartate (R01397, EC 2.1.3.2). Catalysed by aspartate carbamoyltransferase catalytic subunit: BLLJ_0819; aspartate carbamoyltransferase regulatory subunit: BLLJ_0820.
  L-Aspartate => N-(L-Arginino)succinate. ATP + L-Citrulline + L-Aspartate <=> AMP + Diphosphate + N-(L-Arginino)succinate (R01954, EC 6.3.4.5). Catalysed by argininosuccinate synthase: BLLJ_0566.
  N-(L-Arginino)succinate => Fumarate. N-(L-Arginino)succinate <=> Fumarate + L-Arginine (R01086, EC 4.3.2.1). Catalysed by argininosuccinate lyase: BLLJ_0567.

Compounds on the reference map, across all species
Ammonia; Pyruvate; L-Glutamate; 2-Oxoglutarate; Oxaloacetate; L-Alanine; Succinate; L-Aspartate; L-Glutamine; Fumarate; L-Asparagine; Citrate; Carbamoyl phosphate; Succinate semialdehyde; 4-Aminobutanoate; D-Glucosamine 6-phosphate; D-Aspartate; N-Carbamoyl-L-aspartate; 2-Oxoglutaramate; N-Acetyl-L-aspartate; 2-Oxosuccinamate; 5-Phosphoribosylamine; N-(L-Arginino)succinate; N6-(1,2-Dicarboxyethyl)-AMP; (S)-1-Pyrroline-5-carboxylate; N-Acetylaspartylglutamate; beta-Citryl-L-glutamate; N-Acetylaspartylglutamylglutamate

Name of this pathway: Alanine, aspartate and glutamate metabolism - Bifidobacterium longum subsp. longum JCM 1217
KEGG pathway blm00250
Class: Metabolism > Amino acid metabolism

Related pathways
  Glycolysis / Gluconeogenesis; Citrate cycle (TCA cycle); Arginine biosynthesis; Purine metabolism; Pyrimidine metabolism; Glycine, serine and threonine metabolism; Monobactam biosynthesis; Lysine biosynthesis; Arginine and proline metabolism; Histidine metabolism; Cyanoamino acid metabolism; D-Amino acid metabolism; Glutathione metabolism; Amino sugar and nucleotide sugar metabolism; Pyruvate metabolism; Glyoxylate and dicarboxylate metabolism; Butanoate metabolism; C5-Branched dibasic acid metabolism; Nicotinate and nicotinamide metabolism; Pantothenate and CoA biosynthesis; Nitrogen metabolism
